One subsystem of Path2Models BMID000000140912, a genome-scale metabolic model of Dictyoglomus thermophilum (strain ATCC 35947 / DSM 3960 / H-6-12): 8 reactions and 18 genes.
The model assigns no subsystems; reactions are grouped by the KEGG pathway of their KEGG reaction, so a group may be only a fragment of its pathway. Arrows are two-way because the pipeline did not curate directions.

- succinate(2-) + Ubiquinone ⇌ Ubiquinol + fumarate(2-) in the intracellular. Succinate:ubiquinone oxidoreductase (EC 1.3.5.1), encoded by DICTH_0324.
- H(+) + butanoyl-CoA + NADPH ⇌ butanal + CoA + NADP(+) in the intracellular. butanal:NADP+ oxidoreductase (CoA-acylating) (EC 1.2.1.10, 1.2.1.57), no gene assigned.
- H(+) + NADH(2-) + butanal ⇌ butan-1-ol + NAD(+) in the intracellular. R03544 (EC 1.1.1.-), encoded by DICTH_1643 or MetaCyc_GHF9_1628_MONOMER.
- H(+) + butanal + NADPH ⇌ butan-1-ol + NADP(+) in the intracellular. R03545 (EC 1.1.1.-), encoded by DICTH_1643.
- 4 H(+) + H2O + trans-glutaconyl-CoA ⇌ 3 H(+) + 2-Hydroxyglutaryl-CoA in the intracellular. R03937 (EC 4.2.1.-), encoded by MetaCyc_GHF9_1620_MONOMER or MetaCyc_GHF9_1621_MONOMER.
- H(+) + CO(2) + reduced ferredoxin + acetyl-CoA(4-) ⇌ CoA + oxidized ferredoxin + pyruvate in the intracellular. pyruvate:ferredoxin 2-oxidoreductase (CoA-acetylating) (EC 1.2.7.-, 1.2.7.1), encoded by DICTH_1983 or DICTH_1984 or DICTH_1985 or DICTH_1986 or DICTH_0303 or DICTH_0388 or MetaCyc_GHF9_1555_MONOMER or MetaCyc_GHF9_1965_MONOMER or MetaCyc_GHF9_1967_MONOMER.
- H(+) + 2 pyruvate ⇌ CO(2) + 2-acetyllactate in the intracellular. pyruvate:pyruvate acetaldehydetransferase (decarboxylating) (EC 2.2.1.6, 4.1.3.18), encoded by DICTH_1060 or DICTH_1061 or MetaCyc_GHF9_1053_MONOMER or MetaCyc_GHF9_1054_MONOMER.
- CoA + pyruvate ⇌ acetyl-CoA(4-) + formate in the intracellular. Acetyl-CoA:formate C-acetyltransferase (EC 1.97.1.4, 2.3.1.54), encoded by DICTH_0303 or DICTH_0388 or DICTH_1983 or DICTH_1984 or DICTH_1985 or DICTH_1986.

Genes: DICTH_1983, DICTH_1984, DICTH_1985, DICTH_1986, DICTH_0303, DICTH_0388, MetaCyc_GHF9_1555_MONOMER, MetaCyc_GHF9_1965_MONOMER, MetaCyc_GHF9_1967_MONOMER, DICTH_1060, DICTH_1061, MetaCyc_GHF9_1053_MONOMER, MetaCyc_GHF9_1054_MONOMER, DICTH_1643, MetaCyc_GHF9_1628_MONOMER, DICTH_0324, MetaCyc_GHF9_1620_MONOMER, MetaCyc_GHF9_1621_MONOMER

Subsystem: Butanoate metabolism